Path2Models BMID000000142574: Sulfur metabolism
Organism: Alistipes finegoldii (strain DSM 17242 / JCM 16770 / AHN 2437 / CCUG 46020 / CIP 107999)
4 reactions and 3 genes.
The model assigns no subsystems; reactions are grouped by the KEGG pathway of their KEGG reaction, so a group may be only a fragment of its pathway. Arrows are two-way because the pipeline did not curate directions.

1. O3-acetyl-L-serine:hydrogen-sulfide 2-amino-2-carboxyethyltransferase (MNXR30965_i), EC 2.5.1.47, 2.5.1.49, 2.5.1.65, 4.2.99.8
   acetate + L-cysteine zwitterion ⇌ O-acetyl-L-serine zwitterion + hydrogen sulfide  (intracellular)
   Genes: Alfi_2104

2. adenosine 3',5'-bisphosphate,sulfite:oxidized-thioredoxin oxidoreductase (3'-phosphoadenosine-5'-phosphosulfate -forming) (MNXR4102_i), EC 1.8.4.8
   H(+) + thioredoxin disulfide + adenosine 3',5'-bisphosphate + HSO(3)(-) ⇌ thioredoxin + 3'-phosphoadenosine-5'-phosphosulfate  (intracellular)
   Genes: Alfi_2693

3. 3'-Phospho-5'-adenylyl sulfate 3'-phosphohydrolase (MNXR966_i), EC 3.1.3.7
   H2O + 3'-phosphoadenosine-5'-phosphosulfate ⇌ adenosine 5'-phosphosulfate + phosphate  (intracellular)
   Genes: Alfi_0150

4. ATP:adenylylsulfate 3'-phosphotransferase (MNXR513_i), EC 2.7.1.25
   H(+) + 3'-phosphoadenosine-5'-phosphosulfate + ADP ⇌ adenosine 5'-phosphosulfate + ATP  (intracellular)
   Genes: Alfi_0150